One subsystem of Path2Models BMID000000142444, a genome-scale metabolic model of Alcanivorax dieselolei (strain DSM 16502 / CGMCC 1.3690 / B-5): 12 reactions and 24 genes.
The model assigns no subsystems; reactions are grouped by the KEGG pathway of their KEGG reaction, so a group may be only a fragment of its pathway. Arrows are two-way because the pipeline did not curate directions.

1. R07765, EC 1.3.1.93
   H(+) + NADH(2-) + (2E)-Octadecenoyl-[acp] <=> Octadecanoyl-[acyl-carrier protein] + NAD(+)  (intracellular)
   Genes: B5T_02375

2. Acyl-[acyl-carrier-protein],hydrogen-donor:oxygen oxidoreductase, EC 1.14.19.2
   Oleoyl-[acyl-carrier protein] + 2 H2O + an oxidized electron acceptor <=> Octadecanoyl-[acyl-carrier protein] + AH2 + dioxygen  (intracellular)
   Genes: B5T_01291

3. steroyl-CoA,hydrogen-donor:oxygen oxidoreductase, EC 1.14.19.1
   2 H(+) + 2 ferrocytochrome b5 + stearoyl-CoA(4-) + dioxygen <=> 2 ferricytochrome b5 + 2 H2O + oleoyl-CoA(4-)  (intracellular)
   Genes: B5T_01291

4. Oleoyl-CoA hydrolase, EC 3.1.2.-, 3.1.2.2, 3.1.2.20
   H2O + oleoyl-CoA(4-) <=> H(+) + CoA + oleate  (intracellular)
   Genes: B5T_01460 or B5T_01838 or B5T_02332

5. R07764, EC 4.2.1.134
   H2O + (2E)-Octadecenoyl-[acp] <=> 3-Hydroxyoctadecanoyl-[acp]  (intracellular)
   Genes: B5T_01932

6. R07763, EC 1.1.1.100
   H(+) + 3-Oxostearoyl-[acp] + NADPH <=> 3-Hydroxyoctadecanoyl-[acp] + NADP(+)  (intracellular)
   Genes: B5T_01458 or B5T_01585 or B5T_02012 or B5T_02062 or B5T_02731 or B5T_02779 or B5T_03253 or B5T_03512 or B5T_03947 or B5T_04305

7. R07759, EC 1.1.1.-, 1.1.1.211, 1.1.1.330
   H(+) + 3-oxooctadecanoyl-CoA(4-) + NADPH <=> 3-hydroxyoctadecanoyl-CoA(4-) + NADP(+)  (intracellular)
   Genes: B5T_01458 or B5T_01585 or B5T_02012 or B5T_02062 or B5T_02731 or B5T_02779 or B5T_03253 or B5T_03512 or B5T_03947 or B5T_04305

8. R07762, EC 2.3.1.179, 2.3.1.199, 2.3.1.41
   CO(2) + 3-Oxostearoyl-[acp] + holo-[acyl-carrier protein] <=> carboxyacetyl-[acyl-carrier protein] + palmitoyl-[acyl-carrier protein]  (intracellular)
   Genes: B5T_02729 or B5T_01550

9. R07951, EC 4.2.1.-
   H2O + (2E,6Z,9Z,12Z,15Z,18Z)-Tetracosahexa-2,6,9,12,15,18-enoyl-CoA <=> (6Z,9Z,12Z,15Z,18Z)-3-Hydroxytetracosapenta-6,9,12,15,18-enoyl-CoA  (intracellular)
   Genes: B5T_01517 or B5T_02905

10. Palmitoyl-CoA hydrolase, EC 3.1.2.2, 3.1.2.22
   H2O + palmitoyl-CoA <=> H(+) + palmitate + CoA  (intracellular)
   Genes: B5T_04371 or B5T_01460 or B5T_01838 or B5T_02332 or B5T_00561 or B5T_01153 or B5T_03697

11. Stearoyl-CoA hydrolase, EC 3.1.2.2, 3.1.2.20
   H2O + stearoyl-CoA(4-) <=> H(+) + CoA + stearate  (intracellular)
   Genes: B5T_01460 or B5T_01838 or B5T_02332

12. R07935, EC 4.2.1.-, 4.2.1.74
   H2O + (2E,6Z,9Z,12Z,15Z,18Z,21Z)-Tetracosahepta-2,6,9,12,15,18,21-enoyl- CoA <=> (6Z,9Z,12Z,15Z,18Z,21Z)-3-Hydroxytetracosahexa-6,9,12,15,18,21- enoyl-CoA  (intracellular)
   Genes: B5T_01517 or B5T_02905

Genes: B5T_02375, B5T_01932, B5T_02729, B5T_01550, B5T_01458, B5T_01585, B5T_02012, B5T_02062, B5T_02731, B5T_02779, B5T_03253, B5T_03512, B5T_03947, B5T_04305, B5T_01517, B5T_02905, B5T_04371, B5T_01460, B5T_01838, B5T_02332, B5T_00561, B5T_01153, B5T_03697, B5T_01291

Subsystem: Biosynthesis of unsaturated fatty acids